One subsystem of BA (cumbof/muODE), a genome-scale metabolic model of an organism or community that the file does not name: 24 reactions and 6 genes.

1. L-serine ammonia-lyase, EC 4.3.1.19
   L-Serine -> Pyruvate + NH3  (cytosol)
   Genes: AP009256_1_1619

2. pyruvate:pyruvate acetaldehydetransferase (decarboxylating), EC 2.2.1.6
   H+ + 2 Pyruvate -> CO2 + ALCTT  (cytosol)
   Genes: AP009256_1_230

3. 2-Acetolactate pyruvate-lyase (carboxylating), EC 2.2.1.6
   ALCTT + TPP <-> Pyruvate + 2-Hydroxyethyl-ThPP  (cytosol)
   Genes: AP009256_1_230

4. pyruvate:thiamin diphosphate acetaldehydetransferase (decarboxylating), EC 2.2.1.6
   H+ + Pyruvate + TPP -> CO2 + 2-Hydroxyethyl-ThPP  (cytosol)
   Genes: AP009256_1_230

5. (S)-2-Aceto-2-hydroxybutanoate pyruvate-lyase (carboxylating), EC 2.2.1.6
   2-Hydroxyethyl-ThPP + 2-Oxobutyrate <-> TPP + 2-Aceto-2-hydroxybutanoate  (cytosol)
   Genes: AP009256_1_230

6. (S)-2-Acetolactate pyruvate-lyase (carboxylating), EC 2.2.1.6
   TPP + (2S)-2-hydroxy-2-methyl-3-oxobutanoate <-> Pyruvate + 2-Hydroxyethyl-ThPP  (cytosol)
   Genes: AP009256_1_230

7. pyruvate:2-oxobutanoate acetaldehydetransferase (decarboxylating), EC 2.2.1.6
   H+ + Pyruvate + 2-Oxobutyrate -> CO2 + 2-Aceto-2-hydroxybutanoate  (cytosol)
   Genes: AP009256_1_230

8. (S)-2-Aceto-2-hydroxybutanoate:NADP+ oxidoreductase (isomerizing), EC 1.1.1.86
   2-Aceto-2-hydroxybutanoate <-> (R)-3-Hydroxy-3-methyl-2-oxopentanoate  (cytosol)
   Genes: AP009256_1_85 or AP009256_1_86

9. (R)-2,3-Dihydroxy-3-methylpentanoate:NADP+ oxidoreductase (isomerizing), EC 1.1.1.86
   NADP + 2,3-Dihydroxy-3-methylvalerate <-> H+ + NADPH + (R)-3-Hydroxy-3-methyl-2-oxopentanoate  (cytosol)
   Genes: AP009256_1_85 or AP009256_1_86

10. ketol-acid reductoisomerase (2-Acetolactate), EC 1.1.1.86
   H+ + NADPH + 2-Aceto-2-hydroxybutanoate <-> NADP + 2,3-Dihydroxy-3-methylvalerate  (cytosol)
   Genes: AP009256_1_85 or AP009256_1_86

11. (R)-2,3-Dihydroxy-3-methylpentanoate hydro-lyase, EC 4.2.1.9
   2,3-Dihydroxy-3-methylvalerate -> H2O + 3MOP  (cytosol)
   Genes: AP009256_1_559

12. L-Isoleucine:2-oxoglutarate aminotransferase, EC 2.6.1.42
   2-Oxoglutarate + L-Isoleucine <-> L-Glutamate + 3MOP  (cytosol)
   Genes: AP009256_1_769

13. L-Leucine:2-oxoglutarate aminotransferase, EC 2.6.1.42
   2-Oxoglutarate + L-Leucine <-> L-Glutamate + 4MOP  (cytosol)
   Genes: AP009256_1_769

14. L-Valine:2-oxoglutarate aminotransferase, EC 2.6.1.42
   2-Oxoglutarate + L-Valine <-> L-Glutamate + 3-Methyl-2-oxobutanoate  (cytosol)
   Genes: AP009256_1_769

15. dihydroxy-acid dehydratase (2,3-dihydroxy-3-methylpentanoate), EC 4.2.1.9
   2,3-Dihydroxy-3-methylvalerate -> H2O + (R)-2-Oxo-3-methylpentanoate  (cytosol)
   Genes: AP009256_1_559

16. pyruvate:pyruvate acetaldehydetransferase (decarboxylating), EC 2.2.1.6
   H+ + 2 Pyruvate -> CO2 + (2S)-2-hydroxy-2-methyl-3-oxobutanoate  (cytosol)
   Genes: AP009256_1_230

17. (R)-2,3-Dihydroxy-3-methylbutanoate:NADP+ oxidoreductase (isomerizing), EC 1.1.1.86
   NADP + (2R)-2,3-dihydroxy-3-methylbutanoate <-> H+ + NADPH + (2S)-2-hydroxy-2-methyl-3-oxobutanoate  (cytosol)
   Genes: AP009256_1_85 or AP009256_1_86

18. (S)-2-Acetolactate methylmutase, EC 1.1.1.86
   (2S)-2-hydroxy-2-methyl-3-oxobutanoate <-> 2-Oxo-3-hydroxyisovalerate  (cytosol)
   Genes: AP009256_1_85 or AP009256_1_86

19. (R)-2,3-Dihydroxy-3-methylbutanoate:NADP+ oxidoreductase (isomerizing), EC 1.1.1.86
   NADP + 2,3-Dihydroxy-isovalerate <-> H+ + NADPH + 2-Oxo-3-hydroxyisovalerate  (cytosol)
   Genes: AP009256_1_85 or AP009256_1_86

20. 2,3-Dihydroxy-3-methylbutanoate:NADP+ oxidoreductase (isomerizing), EC 1.1.1.86
   H+ + ALCTT + NADPH -> NADP + 2,3-Dihydroxy-isovalerate  (cytosol)
   Genes: AP009256_1_85 or AP009256_1_86

21. 2,3-Dihydroxy-3-methylbutanoate hydro-lyase, EC 4.2.1.9
   2,3-Dihydroxy-isovalerate -> H2O + 3-Methyl-2-oxobutanoate  (cytosol)
   Genes: AP009256_1_559

22. L-threonine ammonia-lyase (2-oxobutanoate-forming), EC 4.3.1.19
   L-Threonine -> NH3 + 2-Oxobutyrate  (cytosol)
   Genes: AP009256_1_1619

23. (R)-2,3-Dihydroxy-3-methylbutanoate hydro-lyase, EC 4.2.1.9
   (2R)-2,3-dihydroxy-3-methylbutanoate -> H2O + 3-Methyl-2-oxobutanoate  (cytosol)
   Genes: AP009256_1_559

24. 2-iminopropanoate deaminase, EC 3.5.99.10
   H2O + 2-iminiopropanoate -> Pyruvate + NH3  (cytosol)

Subsystem: L-isoleucine biosynthesis I (from threonine)